Tryptophan metabolism in Prevotella copri CB7, DSM 18205
Subsystem of AGORA 1.03 Prevotella copri CB7, DSM 18205, a genome-scale metabolic model of Prevotella copri CB7, DSM 18205. It holds 9 reactions and 16 genes.

- chorismate + L-glutamine => anthranilate + L-glutamate(1-) + proton + pyruvate in the cytosol. anthranilate synthase (EC 4.1.3.27), encoded by (537011.5.peg.2763 and 537011.5.peg.2764) or (537011.5.peg.385 and 537011.5.peg.386).
- anthranilate + 5-Phospho-alpha-D-ribose 1-diphosphate => Diphosphate + N-(5-Phospho-D-ribosyl)anthranilate in the cytosol. anthranilate phosphoribosyltransferase (EC 2.4.2.18), encoded by 537011.5.peg.2757 or 537011.5.peg.391.
- N-(5-Phospho-D-ribosyl)anthranilate <=> 1-(2-Carboxyphenylamino)-1-deoxy-D-ribulose 5-phosphate in the cytosol. phosphoribosylanthranilate isomerase (EC 5.3.1.24), encoded by 537011.5.peg.2760 or 537011.5.peg.389.
- 1-(2-Carboxyphenylamino)-1-deoxy-D-ribulose 5-phosphate + proton => C-(3-Indolyl)-glycerol 3-phosphate + carbon dioxide + Water in the cytosol. indole-3-glycerol-phosphate synthase (EC 4.1.1.48), encoded by 537011.5.peg.2758 or 537011.5.peg.390.
- C-(3-Indolyl)-glycerol 3-phosphate + L-serine => Glyceraldehyde 3-phosphate + Water + L-tryptophan in the cytosol. tryptophan synthase (indoleglycerol phosphate) (EC 4.2.1.20), encoded by (537011.5.peg.2761 and 537011.5.peg.2762) or (537011.5.peg.387 and 537011.5.peg.388).
- 2-Oxoglutarate + L-tryptophan <=> L-glutamate(1-) + Indolepyruvate in the cytosol. tryptophan transaminase (EC 2.6.1.27), encoded by 537011.5.peg.2151 or 537011.5.peg.3041.
- C-(3-Indolyl)-glycerol 3-phosphate => Glyceraldehyde 3-phosphate + Indole in the cytosol. tryptophan synthase (indoleglycerol phosphate) (EC 4.1.2.8, 4.2.1.20), encoded by (537011.5.peg.2761 and 537011.5.peg.2762) or (537011.5.peg.387 and 537011.5.peg.388).
- Indole + L-serine => Water + L-tryptophan in the cytosol. tryptophan synthase (indole) (EC 4.2.1.122, 4.2.1.20), encoded by (537011.5.peg.2761 and 537011.5.peg.2762) or (537011.5.peg.387 and 537011.5.peg.388).
- chorismate + Ammonium => anthranilate + Water + proton + pyruvate in the cytosol. anthranilate synthase 2 (EC 4.1.3.27), encoded by (537011.5.peg.2763 and 537011.5.peg.2764) or (537011.5.peg.385 and 537011.5.peg.386).